A KEGG organism pathway
Organism: Synechococcus sp. LA31 (Prokaryotes > Bacteria > Cyanobacteriota > Synechococcus)
Genes are placed on KEGG's reference pathway by orthology. The organism may not use every step.
Only part of this genome's gene assignments is listed here.

[Reaction sequence 1]
1) 5-Phospho-alpha-D-ribose 1-diphosphate + L-Glutamine => 5-Phosphoribosylamine. 5-Phosphoribosylamine + Diphosphate + L-Glutamate <=> L-Glutamine + 5-Phospho-alpha-D-ribose 1-diphosphate + H2O (R01072, EC 2.4.2.14). Catalysed by amidophosphoribosyltransferase: KJJ24_11595.
2) 5-Phosphoribosylamine => 5'-Phosphoribosylglycinamide. ATP + 5-Phosphoribosylamine + Glycine <=> ADP + Orthophosphate + 5'-Phosphoribosylglycinamide (R04144, EC 6.3.4.13). Catalysed by phosphoribosylamine---glycine ligase: purD (KJJ24_14660).
3) 5'-Phosphoribosylglycinamide => 5'-Phosphoribosyl-N-formylglycinamide. 10-Formyltetrahydrofolate + 5'-Phosphoribosylglycinamide <=> Tetrahydrofolate + 5'-Phosphoribosyl-N-formylglycinamide (R04325, EC 2.1.2.2). Catalysed by phosphoribosylglycinamide formyltransferase 1: KJJ24_04430. Alternatively: Formate + ATP + 5'-Phosphoribosylglycinamide <=> ADP + Orthophosphate + 5'-Phosphoribosyl-N-formylglycinamide (R06974, EC 6.3.1.21). Catalysed by phosphoribosylglycinamide formyltransferase 2: purT (KJJ24_11995).
4) 5'-Phosphoribosyl-N-formylglycinamide => 2-(Formamido)-N1-(5'-phosphoribosyl)acetamidine. ATP + 5'-Phosphoribosyl-N-formylglycinamide + L-Glutamine + H2O <=> ADP + Orthophosphate + 2-(Formamido)-N1-(5'-phosphoribosyl)acetamidine + L-Glutamate (R04463, EC 6.3.5.3). Catalysed by phosphoribosylformylglycinamidine synthase subunit PurS: purS (KJJ24_03975); phosphoribosylformylglycinamidine synthase subunit PurQ / glutaminase: purQ (KJJ24_03980); phosphoribosylformylglycinamidine synthase subunit PurL: purL (KJJ24_11600).
5) 2-(Formamido)-N1-(5'-phosphoribosyl)acetamidine => Aminoimidazole ribotide. ATP + 2-(Formamido)-N1-(5'-phosphoribosyl)acetamidine <=> ADP + Orthophosphate + Aminoimidazole ribotide (R04208, EC 6.3.3.1). Catalysed by phosphoribosylformylglycinamidine cyclo-ligase: purM (KJJ24_09585).
6) Aminoimidazole ribotide => 5-Carboxyamino-1-(5-phospho-D-ribosyl)imidazole. ATP + Aminoimidazole ribotide + HCO3- <=> ADP + Orthophosphate + 5-Carboxyamino-1-(5-phospho-D-ribosyl)imidazole (R07404, EC 6.3.4.18). Catalysed by 5-(carboxyamino)imidazole ribonucleotide synthase: KJJ24_04875.
7) 5-Carboxyamino-1-(5-phospho-D-ribosyl)imidazole <=> 1-(5-Phospho-D-ribosyl)-5-amino-4-imidazolecarboxylate (R07405, EC 5.4.99.18). Catalysed by 5-(carboxyamino)imidazole ribonucleotide mutase: purE (KJJ24_13190).
8) 1-(5-Phospho-D-ribosyl)-5-amino-4-imidazolecarboxylate <=> 1-(5'-Phosphoribosyl)-5-amino-4-(N-succinocarboxamide)-imidazole. ATP + 1-(5-Phospho-D-ribosyl)-5-amino-4-imidazolecarboxylate + L-Aspartate <=> ADP + Orthophosphate + 1-(5'-Phosphoribosyl)-5-amino-4-(N-succinocarboxamide)-imidazole (R04591, EC 6.3.2.6). Catalysed by phosphoribosylaminoimidazole-succinocarboxamide synthase: KJJ24_14670.
9) 1-(5'-Phosphoribosyl)-5-amino-4-(N-succinocarboxamide)-imidazole <=> 1-(5'-Phosphoribosyl)-5-amino-4-imidazolecarboxamide. 1-(5'-Phosphoribosyl)-5-amino-4-(N-succinocarboxamide)-imidazole <=> Fumarate + 1-(5'-Phosphoribosyl)-5-amino-4-imidazolecarboxamide (R04559, EC 4.3.2.2). Catalysed by adenylosuccinate lyase: KJJ24_14230.
10) 1-(5'-Phosphoribosyl)-5-amino-4-imidazolecarboxamide => 1-(5'-Phosphoribosyl)-5-formamido-4-imidazolecarboxamide. 10-Formyltetrahydrofolate + 1-(5'-Phosphoribosyl)-5-amino-4-imidazolecarboxamide <=> Tetrahydrofolate + 1-(5'-Phosphoribosyl)-5-formamido-4-imidazolecarboxamide (R04560, EC 2.1.2.3). Catalysed by phosphoribosylaminoimidazolecarboxamide formyltransferase / IMP cyclohydrolase: purH (KJJ24_10435).
11) 1-(5'-Phosphoribosyl)-5-formamido-4-imidazolecarboxamide <=> IMP. IMP + H2O <=> 1-(5'-Phosphoribosyl)-5-formamido-4-imidazolecarboxamide (R01127, EC 3.5.4.10). Catalysed by phosphoribosylaminoimidazolecarboxamide formyltransferase / IMP cyclohydrolase: purH.

[Reaction sequence 2]
1) IMP => Xanthosine 5'-phosphate. IMP + NAD+ + H2O <=> Xanthosine 5'-phosphate + NADH + H+ (R01130, EC 1.1.1.205). Catalysed by IMP dehydrogenase: KJJ24_07415.
2) Xanthosine 5'-phosphate => GMP. ATP + Xanthosine 5'-phosphate + Ammonia <=> AMP + Diphosphate + GMP (R01230, EC 6.3.5.2). Catalysed by GMP synthase (glutamine-hydrolysing): guaA (KJJ24_11855). Alternatively: ATP + Xanthosine 5'-phosphate + L-Glutamine + H2O <=> AMP + Diphosphate + GMP + L-Glutamate (R01231, EC 6.3.5.2). Catalysed by GMP synthase (glutamine-hydrolysing): guaA.
3) GMP <=> GDP. ATP + GMP <=> ADP + GDP (R00332, EC 2.7.4.8). Catalysed by guanylate kinase: gmk (KJJ24_07570).
4) GDP <=> GTP. ATP + GDP <=> ADP + GTP (R00330, EC 2.7.4.6). Catalysed by nucleoside-diphosphate kinase: ndk (KJJ24_12745).

[Reaction sequence 3]
1) IMP => N6-(1,2-Dicarboxyethyl)-AMP. GTP + IMP + L-Aspartate <=> GDP + Orthophosphate + N6-(1,2-Dicarboxyethyl)-AMP (R01135, EC 6.3.4.4). Catalysed by adenylosuccinate synthase: KJJ24_02985.
2) N6-(1,2-Dicarboxyethyl)-AMP => AMP. N6-(1,2-Dicarboxyethyl)-AMP <=> Fumarate + AMP (R01083, EC 4.3.2.2). Catalysed by adenylosuccinate lyase: KJJ24_14230.
3) AMP <=> ADP. ATP + AMP <=> 2 ADP (R00127, EC 2.7.4.3). Catalysed by adenylate kinase: KJJ24_09285.
4) ADP <=> ATP. ATP + NDP <=> ADP + Nucleoside triphosphate (R00331, EC 2.7.4.6). Catalysed by nucleoside-diphosphate kinase: ndk.

[Reaction sequence 4 (genes listed for only part of it)]
1) AMP => IMP. Reaction R00181.
2) IMP => Inosine. IMP + H2O <=> Inosine + Orthophosphate (R01126, EC 3.1.3.5). Catalysed by 5'/3'-nucleotidase: surE (KJJ24_00080).
3) From the substrate of step 1: AMP => Adenosine. AMP + H2O <=> Adenosine + Orthophosphate (R00183, EC 3.1.3.5). Catalysed by 5'/3'-nucleotidase: surE.
4) Adenosine => Inosine. Adenosine + H2O <=> Inosine + Ammonia (R01560, EC 3.5.4.4). Catalysed by purine-nucleoside/S-methyl-5'-thioadenosine phosphorylase / adenosine deaminase: pgeF (KJJ24_02530).
5) Inosine <=> Hypoxanthine. Inosine + Orthophosphate <=> Hypoxanthine + alpha-D-Ribose 1-phosphate (R01863, EC 2.4.2.1). Catalysed by purine-nucleoside/S-methyl-5'-thioadenosine phosphorylase / adenosine deaminase: pgeF.
6) Hypoxanthine => Xanthine. Reaction R01768 or R01769.
7) Xanthine => Urate. Reaction R02103 or R02107.

[Reaction sequence 5 (genes listed for only part of it)]
1) GMP => Guanosine. GMP + H2O <=> Guanosine + Orthophosphate (R01227, EC 3.1.3.5). Catalysed by 5'/3'-nucleotidase: surE.
2) Guanosine <=> Guanine. Guanosine + Orthophosphate <=> Guanine + alpha-D-Ribose 1-phosphate (R02147, EC 2.4.2.1). Catalysed by purine-nucleoside/S-methyl-5'-thioadenosine phosphorylase / adenosine deaminase: pgeF.
3) Guanine => Xanthine. Guanine + H2O <=> Xanthine + Ammonia (R01676, EC 3.5.4.3). Catalysed by guanine deaminase: KJJ24_04215.
4) Xanthine => Urate. Reaction R02103 or R02107.

[Further reactions]
- D-Ribose 5-phosphate => 5-Phospho-alpha-D-ribose 1-diphosphate. ATP + D-Ribose 5-phosphate <=> AMP + 5-Phospho-alpha-D-ribose 1-diphosphate (R01049, EC 2.7.6.1). Catalysed by ribose-phosphate pyrophosphokinase: KJJ24_07185.
- 1-(5'-Phosphoribosyl)-5-amino-4-imidazolecarboxamide <=> 5-Amino-4-imidazolecarboxyamide. 1-(5'-Phosphoribosyl)-5-amino-4-imidazolecarboxamide + Diphosphate <=> 5-Amino-4-imidazolecarboxyamide + 5-Phospho-alpha-D-ribose 1-diphosphate (R04378, EC 2.4.2.7). Catalysed by adenine phosphoribosyltransferase: KJJ24_05670.
- dAMP <=> dADP. ATP + dAMP <=> ADP + dADP (R01547, EC 2.7.4.3). Catalysed by adenylate kinase: KJJ24_09285.
- dADP <=> dATP. ATP + dADP <=> ADP + dATP (R01137, EC 2.7.4.6). Catalysed by nucleoside-diphosphate kinase: ndk.
- dAMP <=> Deoxyadenosine. dAMP + H2O <=> Deoxyadenosine + Orthophosphate (R02088, EC 3.1.3.5). Catalysed by 5'/3'-nucleotidase: surE.
- AMP <=> Adenine. AMP + Diphosphate <=> Adenine + 5-Phospho-alpha-D-ribose 1-diphosphate (R00190, EC 2.4.2.7). Catalysed by adenine phosphoribosyltransferase: KJJ24_05670.
- Adenosine <=> Adenine. Adenosine + Orthophosphate <=> Adenine + alpha-D-Ribose 1-phosphate (R01561, EC 2.4.2.1). Catalysed by purine-nucleoside/S-methyl-5'-thioadenosine phosphorylase / adenosine deaminase: pgeF.
- Xanthosine 5'-phosphate => Xanthosine. Xanthosine 5'-phosphate + H2O <=> Xanthosine + Orthophosphate (R02719, EC 3.1.3.5). Catalysed by 5'/3'-nucleotidase: surE.
- Urea => HCO3- + Ammonia. Urea + 2 H2O <=> HCO3- + 2 Ammonia (R13420, EC 3.5.1.5). Catalysed by urease subunit alpha: ureC (KJJ24_12295); urease subunit beta: KJJ24_12300; urease subunit gamma: KJJ24_12305.
- ADP => P1,P4-Bis(5'-adenosyl)tetraphosphate. ADP + ATP <=> Orthophosphate + P1,P4-Bis(5'-adenosyl)tetraphosphate (R00126, EC 2.7.7.53). Catalysed by sulfate adenylyltransferase (ADP) / ATP adenylyltransferase: KJJ24_04270.
- 3',5'-Cyclic AMP => AMP. 3',5'-Cyclic AMP + H2O <=> AMP (R00191, EC 3.1.4.53). Catalysed by 3',5'-cyclic-AMP phosphodiesterase: KJJ24_14095.
- ATP => dATP. dATP + Thioredoxin disulfide + H2O <=> ATP + Thioredoxin (R02014, EC 1.17.4.2). Catalysed by ribonucleotide reductase, class II: nrdJ (KJJ24_05620).
- dGDP <=> dGTP. ATP + dGDP <=> ADP + dGTP (R01857, EC 2.7.4.6). Catalysed by nucleoside-diphosphate kinase: ndk.
- dGTP => dGMP. dGTP + H2O <=> dGMP + Diphosphate (R01855, EC 3.6.1.-). Catalysed by XTP/dITP diphosphohydrolase: rdgB (KJJ24_10525).
- dGMP <=> Deoxyguanosine. dGMP + H2O <=> Deoxyguanosine + Orthophosphate (R01968, EC 3.1.3.5). Catalysed by 5'/3'-nucleotidase: surE.
- dGMP <=> dGDP. ATP + dGMP <=> ADP + dGDP (R02090, EC 2.7.4.8). Catalysed by guanylate kinase: gmk.
- N6-Succino-2-amino-2'-deoxyadenylate => dZMP. N6-Succino-2-amino-2'-deoxyadenylate <=> dZMP + Fumarate (R12851, EC 4.3.2.2). Catalysed by adenylosuccinate lyase: KJJ24_14230.
- dZMP => dZDP. dZMP + ATP <=> dZDP + ADP (R12852, EC 2.7.4.8). Catalysed by guanylate kinase: gmk.
- dZDP => dZTP. dZDP + ATP <=> dZTP + ADP (R12853, EC 2.7.4.6). Catalysed by nucleoside-diphosphate kinase: ndk.
- GTP => Guanosine 3'-diphosphate 5'-triphosphate. ATP + GTP <=> AMP + Guanosine 3'-diphosphate 5'-triphosphate (R00429, EC 2.7.6.5). Catalysed by GTP diphosphokinase / guanosine-3',5'-bis(diphosphate) 3'-diphosphatase: KJJ24_12990.
- Guanosine 3'-diphosphate 5'-triphosphate <=> Guanosine 3',5'-bis(diphosphate). Guanosine 3'-diphosphate 5'-triphosphate + H2O <=> Guanosine 3',5'-bis(diphosphate) + Orthophosphate (R03409, EC 3.6.1.11, 3.6.1.40). Catalysed by exopolyphosphatase / guanosine-5'-triphosphate,3'-diphosphate pyrophosphatase: KJJ24_07620.
- Guanosine 3',5'-bis(diphosphate) <=> GDP. Guanosine 3',5'-bis(diphosphate) + H2O <=> GDP + Diphosphate (R00336, EC 3.1.7.2). Catalysed by GTP diphosphokinase / guanosine-3',5'-bis(diphosphate) 3'-diphosphatase: KJJ24_12990.
- GTP => dGTP. dGTP + Thioredoxin disulfide + H2O <=> GTP + Thioredoxin (R02020, EC 1.17.4.2). Catalysed by ribonucleotide reductase, class II: nrdJ.
- IDP <=> ITP. ATP + IDP <=> ADP + ITP (R00722, EC 2.7.4.6). Catalysed by nucleoside-diphosphate kinase: ndk.
- ITP => IMP. ITP + H2O <=> IMP + Diphosphate (R00720, EC 3.6.1.66). Catalysed by XTP/dITP diphosphohydrolase: rdgB.
- ADP-ribose => D-Ribose 5-phosphate. ADP-ribose + H2O <=> AMP + D-Ribose 5-phosphate (R01054, EC 3.6.1.13, 3.6.1.-). Catalysed by ADP-ribose diphosphatase: KJJ24_10605.
- alpha-D-Ribose 1-phosphate <=> D-Ribose 5-phosphate (R01057, EC 5.4.2.2). Catalysed by phosphoglucomutase: KJJ24_08745.
- XTP => Xanthosine 5'-phosphate. XTP + H2O <=> Xanthosine 5'-phosphate + Diphosphate (R02720, EC 3.6.1.66). Catalysed by XTP/dITP diphosphohydrolase: rdgB.
- dIDP <=> dITP. ATP + dIDP <=> ADP + dITP (R03530, EC 2.7.4.6). Catalysed by nucleoside-diphosphate kinase: ndk.
- dITP => 2'-Deoxyinosine 5'-phosphate. dITP + H2O <=> 2'-Deoxyinosine 5'-phosphate + Diphosphate (R03531, EC 3.6.1.66). Catalysed by XTP/dITP diphosphohydrolase: rdgB.
- 3'-AMP => Adenosine. 3'-AMP + H2O <=> Adenosine + Orthophosphate (R01562, EC 3.1.3.6). Catalysed by 5'/3'-nucleotidase: surE.
- Guanosine 3'-phosphate => Guanosine. Guanosine 3'-phosphate + H2O <=> Guanosine + Orthophosphate (R02148, EC 3.1.3.6). Catalysed by 5'/3'-nucleotidase: surE.
- Sulfate => Adenylyl sulfate. ATP + Sulfate <=> Diphosphate + Adenylyl sulfate (R00529, EC 2.7.7.4). Catalysed by sulfate adenylyltransferase: sat (KJJ24_10115).
- Adenylyl sulfate => 3'-Phosphoadenylyl sulfate. ATP + Adenylyl sulfate <=> ADP + 3'-Phosphoadenylyl sulfate (R00509, EC 2.7.1.25). Catalysed by adenylylsulfate kinase: cysC (KJJ24_13210).
- Adenylyl sulfate => P1,P4-Bis(5'-adenosyl)tetraphosphate. Adenylyl sulfate + ATP <=> Sulfate + P1,P4-Bis(5'-adenosyl)tetraphosphate (R01618, EC 2.7.7.53). Catalysed by sulfate adenylyltransferase (ADP) / ATP adenylyltransferase: KJJ24_04270.

This pathway is Purine metabolism - Synechococcus sp. LA31.
KEGG pathway synl00230
Class: Metabolism > Nucleotide metabolism

[Modules complete in this genome]
- De novo purine biosynthesis, PRPP + glutamine => IMP (M00048)
- Adenine ribonucleotide biosynthesis, IMP => ADP,ATP (M00049)
- Guanine ribonucleotide biosynthesis, IMP => GDP,GTP (M00050)
- PRPP biosynthesis, ribose-5P => PRPP (M00005)
